One subsystem of AGORA 1.03 Actinomyces graevenitzii C83, a genome-scale metabolic model of Actinomyces graevenitzii C83: 10 reactions and 8 genes.

1. Myo-Inositol 1-Phosphatase, EC 3.1.3.25
   H2O + 1D-myo-inositol 1-phosphate(2-) -> myo-inositol + phosphate  (cytosol)
   Genes: g.26676.CDS.1542

2. inositol 2 dehydrogenase, EC 1.1.1.18
   myo-inositol + NAD+ -> 2-Inosose + H+ + NADH  (cytosol)
   Genes: g.26676.CDS.1735 or g.26676.CDS.1256

3. 2-Inosose dehydratase, EC 4.2.1.44
   2-Inosose -> D-2,3-Diketo 4-deoxy-epi-inositol + H2O  (cytosol)
   Genes: g.26676.CDS.1623

4. D-2,3-Diketo 4-deoxy-epi-inositol dehydratase, EC 3.7.1
   D-2,3-Diketo 4-deoxy-epi-inositol + H2O -> 2-deoxy-5-keto-D-gluconic acid + H+  (cytosol)
   Genes: g.26676.CDS.1611

5. 5-deoxy-glucuronate isomerase (EC 5.3.1.-)
   5-Deoxy glucuronic acid <-> 2-deoxy-5-keto-D-gluconic acid  (cytosol)
   Genes: g.26676.CDS.1693

6. 2-Deoxy-5-Keto-D-gluconate kinase, EC 2.7.1.92
   ATP + 2-deoxy-5-keto-D-gluconic acid -> ADP + 6-phosphonato-5-dehydro-2-deoxy-D-gluconate(3-) + H+  (cytosol)
   Genes: g.26676.CDS.1084 and g.26676.CDS.1693

7. 2-Deoxy-5-keto-D-gluconate 6-phosphate aldolase, EC 4.1.2.29
   6-phosphonato-5-dehydro-2-deoxy-D-gluconate(3-) -> Dihydroxyacetone phosphate + 3-oxopropanoate  (cytosol)
   Genes: g.26676.CDS.1023

8. D-2,3-Dikety 4-deoxy-epi-inisitol dehydratase
   D-2,3-Diketo 4-deoxy-epi-inositol + H2O -> 5-Deoxy glucuronic acid + H+  (cytosol)
   Genes: g.26676.CDS.1611

9. Myo-Inositol 3-Phosphatase, EC 3.1.3.25
   H2O + 1D-myo-inositol 3-phosphate(2-) -> myo-inositol + phosphate  (cytosol)
   Genes: g.26676.CDS.1542

10. Myo-Inositol 4-Phosphatase, EC 3.1.3.25
   H2O + 1D-myo-inositol 4-phosphate(2-) -> myo-inositol + phosphate  (cytosol)
   Genes: g.26676.CDS.1542

Genes: g.26676.CDS.1623, g.26676.CDS.1693, g.26676.CDS.1084, g.26676.CDS.1023, g.26676.CDS.1611, g.26676.CDS.1735, g.26676.CDS.1256, g.26676.CDS.1542

Subsystem: Inositol phosphate metabolism